657310.3 (emmamglass/PATHGENN): Selenocompound metabolism
Organism: Enterococcus faecalis
7 reactions and 22 genes.
The model file names no subsystems; reactions are grouped by the subsystem or pathway that their identifiers have in BiGG, VMH, KEGG or MetaCyc, so a group may be only a fragment of its pathway.
Gene identifiers with a prefix, such as bsym:CIT39_26695, appear to be sequence matches in KEGG and can belong to other species.

1. ATP:selenate adenylyltransferase (rxn23129_c), EC 2.7.7.4
   Selenate + ATP ⇌ PPi + Adenylylselenate  (cytosol)
   Genes: bsym:CIT39_26695 or nmv:NITMOv2_0338 or bvl:BF3285c1_0489 or pmob:HG718_01310 or ksc:CD178_02331 or fer:FNB15_04195

2. Hydrogen selenide:NADP+ oxidoreductase (rxn32752_c), EC 1.8.1.-, 1.8.1.9
   Selenite + 3 NADPH + 4 H+ ⇌ 3 H2O + 3 NADP + Selenide  (cytosol)
   Genes: tfa:BW733_11380 or sphz:E3D81_00260 or tum:CBW65_19860 or chrz:CO230_04525 or elm:ELI_0642 or efd:EFD32_2355

3. Selenide,Water Dikinase (rxn27531_c), EC 2.7.9.3
   Selenide + H2O + ATP ⇌ Selenophosphate + Phosphate + AMP + H+  (cytosol)
   Genes: ene:ENT_17450 or efa:EF2567

4. methaneselenol:NADP+ oxidoreductase (rxn16213_c), EC 1.8.1.9
   Methylselenic acid + 2 NADPH + 3 H+ ⇌ Methaneselenol + 2 H2O + 2 NADP  (cytosol)
   Genes: tfa:BW733_11380 or sphz:E3D81_00260 or tum:CBW65_19860 or chrz:CO230_04525 or elm:ELI_0642 or efd:EFD32_2355

5. Selenomethionine methanethiol-lyase (deaminating) (rxn03263_c), EC 4.4.1.1, 4.4.1.11
   Selenomethionine + H2O ⇌ Methaneselenol + NH3 + 2-Oxobutyrate  (cytosol)
   Genes: cbi:CLJ_B0032 or gai:IMCC3135_27095

6. Selenocystathionine L-homocysteine-lyase (deaminating) (rxn03379_c), EC 4.4.1.8
   Selenocystathionine + H2O ⇌ Selenohomocysteine + NH3 + Pyruvate  (cytosol)
   Genes: ene:ENT_26640 or efa:EF0290 or efs:EFS1_0026 or tta:Theth_1508

7. 5-methyltetrahydropteroyltri-L-glutamate:L-selenohomocysteine Se-methyltransferase (rxn16206_c), EC 2.1.1.13, 2.1.1.14
   5-Methyltetrahydropteroyltri-L-glutamate + Selenohomocysteine ⇌ Tetrahydropteroyltri-L-glutamate + Selenomethionine  (cytosol)
   Genes: daa:AKL17_2636 or efl:EF62_0728

Genes: ene:ENT_17450, efa:EF2567, bsym:CIT39_26695, nmv:NITMOv2_0338, bvl:BF3285c1_0489, pmob:HG718_01310, ksc:CD178_02331, fer:FNB15_04195, tfa:BW733_11380, sphz:E3D81_00260, tum:CBW65_19860, chrz:CO230_04525, elm:ELI_0642, efd:EFD32_2355, cbi:CLJ_B0032, gai:IMCC3135_27095, ene:ENT_26640, efa:EF0290, efs:EFS1_0026, tta:Theth_1508, daa:AKL17_2636, efl:EF62_0728